Arginine biosynthesis, Alanine, aspartate and glutamate metabolism, Carbon fixation in photosynthetic organisms in an organism or community that the file does not name
Subsystem of Automatically generated from KEGG database (eljungqvist/eciGEL), a genome-scale metabolic model of an organism or community that the file does not name. It holds 4 reactions and 2 genes.

1. L-Aspartate:2-oxoglutarate aminotransferase, EC 2.6.1.1
   2-Oxoglutarate + L-Aspartate → L-Glutamate + Oxaloacetate  (cytosol)
   Genes: IB49_02630
   Note: Included by getKEGGModelForOrganism (using HMMs)

2. L-Aspartate:2-oxoglutarate aminotransferase (reversible), EC 2.6.1.1
   L-Glutamate + Oxaloacetate → 2-Oxoglutarate + L-Aspartate  (cytosol)
   Genes: IB49_02630
   Note: Included by getKEGGModelForOrganism (using HMMs)

3. L-Aspartate:2-oxoglutarate aminotransferase, EC 2.6.1.1
   2-Oxoglutarate + L-Aspartate → L-Glutamate + Oxaloacetate  (cytosol)
   Genes: IB49_06635
   Note: Included by getKEGGModelForOrganism (using HMMs)

4. L-Aspartate:2-oxoglutarate aminotransferase (reversible), EC 2.6.1.1
   L-Glutamate + Oxaloacetate → 2-Oxoglutarate + L-Aspartate  (cytosol)
   Genes: IB49_06635
   Note: Included by getKEGGModelForOrganism (using HMMs)

Genes: IB49_02630, IB49_06635